Organism: Mus musculus
Category: Metabolic
Propagated by homology from PW027188

## Summary
A triglyceride (TG, triacylglycerol, TAG, or triacylglyceride) is an ester derived from glycerol and three fatty acids. Triglycerides are the main constituents of body fat in humans and other animals, as well as vegetable fat. They are also present in the blood to enable the bidirectional transference of adipose fat and blood glucose from the liver, and are a major component of human skin oils (Wikipedia). De novo biosynthesis of triglycerides is also known as the phosphatidic acid pathway, and it is mainly associated with the liver and adipose tissue. All membrane-localized enzymes are coloured dark green in the image. First, dihydroxyacetone phosphate (or glycerone phosphate) from glycolysis is used by the cytosolic enzyme glycerol-3-phosphate dehydrogenase [NAD(+)] to synthesize sn-glycerol 3-phosphate. Second, the mitochondrial outer membrane enzyme glycerol-3-phosphate acyltransferase esterifies an acyl-group to the sn-1 position of sn-glycerol 3-phosphate to form 1-acyl-sn-glycerol 3-phosphate (lysophosphatidic acid or LPA). The next three steps are localized to the endoplasmic reticulum membrane. The enzyme 1-acyl-sn-glycerol-3-phosphate acyltransferase converts LPA into phosphatidic acid (1,2-diacyl-sn-glycerol 3-phosphate) by esterifying an acyl-group to the sn-2 position of the glycerol backbone. Next, magnesium-dependent phosphatidate phosphatase catalyzes the conversion of phosphatidic acid into diacylglycerol. Last, the enzyme diacylglycerol O-acyltransferase synthesizes triacylglycerol from diacylglycerol and a fatty acyl-CoA.

## Reactions
1. NADH + Dihydroxyacetone phosphate + Hydrogen Ion => NAD + Glycerol 3-phosphate; catalyst: Glycerol-3-phosphate dehydrogenase [NAD(+)], cytoplasmic (Gpd1)
2. Heneicosanoyl-CoA + Glycerol 3-phosphate => Coenzyme A + LPA(21:0/0:0); catalyst: Glycerol-3-phosphate acyltransferase 1, mitochondrial (Gpam)
3. Transport: LPA(21:0/0:0) [Mitochondrial Outer Membrane] => LPA(21:0/0:0) [Endoplasmic Reticulum Membrane]
4. Heneicosanoyl-CoA + LPA(21:0/0:0) => Coenzyme A + PA(21:0/21:0); catalyst: 1-acyl-sn-glycerol-3-phosphate acyltransferase beta (Agpat2)
5. Water + PA(21:0/21:0) => Phosphate + DG(21:0/21:0/0:0); catalyst: Phosphatidate phosphatase LPIN1 (Lpin1)
6. Octanoyl-CoA + DG(21:0/21:0/0:0) => Coenzyme A + TG(21:0/21:0/8:0); catalyst: Diacylglycerol O-acyltransferase 1 (Dgat1)

## Linked pathways
Glycolysis via Dihydroxyacetone phosphate

## Proteins
Diacylglycerol O-acyltransferase 1 (Dgat1, Q9Z2A7); Glycerol-3-phosphate acyltransferase 1, mitochondrial (Gpam, Q61586); Phosphatidate phosphatase LPIN1 (Lpin1, Q91ZP3); 1-acyl-sn-glycerol-3-phosphate acyltransferase beta (Agpat2, Q8K3K7); Glycerol-3-phosphate dehydrogenase [NAD(+)], cytoplasmic (Gpd1, P13707)

## Metabolites
Coenzyme A; DG(21:0/21:0/0:0); Dihydroxyacetone phosphate; Glycerol 3-phosphate; Heneicosanoyl-CoA; Hydrogen Ion; LPA(21:0/0:0); NAD; NADH; Octanoyl-CoA; PA(21:0/21:0); Phosphate; TG(21:0/21:0/8:0); Water

## References
PMID 8944226

Pathway: De Novo Triacylglycerol Biosynthesis TG(21:0/21:0/8:0) (SMP0101042, PW102082)